Path2Models BMID000000140702: Tryptophan metabolism
Organism: Lactobacillus crispatus (strain ST1)
1 reaction and 1 gene.
The model assigns no subsystems; reactions are grouped by the KEGG pathway of their KEGG reaction, so a group may be only a fragment of its pathway. Arrows are two-way because the pipeline did not curate directions.

1. Acetyl-CoA:acetyl-CoA C-acetyltransferase, EC 2.3.1.16, 2.3.1.9
   CoA + acetoacetyl-CoA(4-) <-> 2 acetyl-CoA(4-)  (intracellular)
   Genes: LCRIS_00630